Peptidoglycan biosynthesis in Xenorhabdus doucetiae
Subsystem of KBase model GCF_000968195.1, a genome-scale metabolic model of Xenorhabdus doucetiae. It holds 7 reactions and 3 genes.
The model file names no subsystems; reactions are grouped by the subsystem or pathway that their identifiers have in BiGG, VMH, KEGG or MetaCyc, so a group may be only a fragment of its pathway.

1. Undecaprenyl-diphosphate phosphohydrolase (rxn03901_c0), EC 3.6.1.27
   H2O + Bactoprenyl diphosphate -> Phosphate + 2 H+ + Undecaprenylphosphate  (cytosol)

2. UDPMurAc(oyl-L-Ala-D-gamma-Glu-L-Lys-D-Ala-D-Ala):undecaprenyl-phosphate phospho-N-acetylmuramoyl-pentapeptide-transferase (rxn03903_c0), EC 2.7.8.13
   Undecaprenylphosphate + UDPMurAc(oyl-L-Ala-D-gamma-Glu-L-Lys-D-Ala-D-Ala) <-> UMP + MurAc(oyl-L-Ala-D-gamma-Glu-L-Lys-D-Ala-D-Ala)-diphospho- undecaprenol  (cytosol)
   Genes: XDD1_RS13965

3. UDP-N-acetylmuramoyl-L-alanyl-gamma-D-glutamyl-meso-2,6-diaminopimeloyl-D-alanyl-D-alanine:undecaprenyl-phosphate phospho-N-acetylmuramoyl-pentapeptide-transferase (rxn03904_c0), EC 2.7.8.13
   Undecaprenylphosphate + UDP-N-acetylmuramoyl-L-alanyl-D-glutamyl-6-carboxy-L-lysyl-D-alanyl- D-alanine <-> UMP + Undecaprenyl-diphospho-N-acetylmuramoyl-L-alanyl-D-glutamyl-meso-2-6-diaminopimeloyl-D-alanyl-D-alanine  (cytosol)
   Genes: XDD1_RS13965

4. UDP-N-acetyl-D-glucosamine:undecaprenyl-diphospho-N-acetylmuramoyl-L-alanyl-gamma-D-glutamyl-meso-2,6-diaminopimeloyl-D-alanyl-D-alanine 4-beta-N-acetylglucosaminlytransferase (rxn03408_c0), EC 2.4.1.227
   UDP-N-acetylglucosamine + Undecaprenyl-diphospho-N-acetylmuramoyl-L-alanyl-D-glutamyl-meso-2-6-diaminopimeloyl-D-alanyl-D-alanine <-> UDP + Undecaprenyl-diphospho-N-acetylmuramoyl--N-acetylglucosamine-L-ala-D-glu-meso-2-6-diaminopimeloyl-D-ala-D-ala  (cytosol)
   Genes: XDD1_RS13950

5. Undecaprenyl-diphospho-N-acetylmuramoyl-(N-acetylglucosamine)- (rxn03409_c0), EC 6.3.1.2
   ATP + NH3 + Undecaprenyl-diphospho-N-acetylmuramoyl--N-acetylglucosamine-L-ala-D-glu-meso-2-6-diaminopimeloyl-D-ala-D-ala -> ADP + Phosphate + H+ + Undecaprenyl-diphospho-N-acetylmuramoyl-(N-acetylglucosamine)-L-alanyl-D-glutaminyl-meso-2,6-diaminopimeloyl-D-alanyl-D-alanine  (cytosol)
   Genes: XDD1_RS17705

6. UDP-N-acetyl-D-glucosamine:N-acetyl-alpha-D-muramyl(oyl-L-Ala-gamma-D-Glu-L-Lys-D-Ala-D-Ala)-diphosphoundecaprenol 4-beta-N-acetylglucosaminlytransferase (rxn03933_c0), EC 2.4.1.227
   UDP-N-acetylglucosamine + MurAc(oyl-L-Ala-D-gamma-Glu-L-Lys-D-Ala-D-Ala)-diphospho- undecaprenol <-> UDP + Undecaprenyl-diphospho-N-acetylmuramoyl-(N-acetylglucosamine)-L-alanyl-gamma-D-glutamyl-L-lysyl-D-alanyl-D-alanine  (cytosol)
   Genes: XDD1_RS13950

7. Undecaprenyl-diphospho-N-acetylmuramoyl-(N-acetylglucosamine)-L-alanyl-gamma-D-glutamyl-L-lysyl-D-alanyl-D-alanine:ammonia ligase (ADP-forming) (rxn03407_c0), EC 6.3.5.-
   ATP + NH3 + Undecaprenyl-diphospho-N-acetylmuramoyl-(N-acetylglucosamine)-L-alanyl-gamma-D-glutamyl-L-lysyl-D-alanyl-D-alanine -> ADP + Phosphate + H+ + Undecaprenyl-diphospho-N-acetylmuramoyl-(N-acetylglucosamine)-L-alanyl-D-isoglutaminyl-L-lysyl-D-alanyl-D-alanine  (cytosol)
   Genes: XDD1_RS17705